Organism: Mus musculus
Category: Metabolic

## Description
A triglyceride (TG, triacylglycerol, TAG, or triacylglyceride) is an ester derived from glycerol and three fatty acids. Triglycerides are the main constituents of body fat in humans and other animals, as well as vegetable fat. They are also present in the blood to enable the bidirectional transference of adipose fat and blood glucose from the liver, and are a major component of human skin oils (Wikipedia). De novo biosynthesis of triglycerides is also known as the phosphatidic acid pathway, and it is mainly associated with the liver and adipose tissue. All membrane-localized enzymes are coloured dark green in the image. First, dihydroxyacetone phosphate (or glycerone phosphate) from glycolysis is used by the cytosolic enzyme glycerol-3-phosphate dehydrogenase [NAD(+)] to synthesize sn-glycerol 3-phosphate. Second, the mitochondrial outer membrane enzyme glycerol-3-phosphate acyltransferase esterifies an acyl-group to the sn-1 position of sn-glycerol 3-phosphate to form 1-acyl-sn-glycerol 3-phosphate (lysophosphatidic acid or LPA). The next three steps are localized to the endoplasmic reticulum membrane. The enzyme 1-acyl-sn-glycerol-3-phosphate acyltransferase converts LPA into phosphatidic acid (1,2-diacyl-sn-glycerol 3-phosphate) by esterifying an acyl-group to the sn-2 position of the glycerol backbone. Next, magnesium-dependent phosphatidate phosphatase catalyzes the conversion of phosphatidic acid into diacylglycerol. Last, the enzyme diacylglycerol O-acyltransferase synthesizes triacylglycerol from diacylglycerol and a fatty acyl-CoA.

## Reactions
1. NADH + Dihydroxyacetone phosphate + Hydrogen Ion => NAD + Glycerol 3-phosphate; enzyme: Glycerol-3-phosphate dehydrogenase [NAD(+)], cytoplasmic (Gpd1)
2. Pentadecanoyl-CoA + Glycerol 3-phosphate => Coenzyme A + LPA(15:0/0:0); enzyme: Glycerol-3-phosphate acyltransferase 1, mitochondrial (Gpam)
3. Transport: LPA(15:0/0:0) [Mitochondrial Outer Membrane] => LPA(15:0/0:0) [Endoplasmic Reticulum Membrane]
4. Arachidonyl-CoA + LPA(15:0/0:0) => Coenzyme A + PA(15:0/20:4(5Z,8Z,11Z,14Z)); enzyme: 1-acyl-sn-glycerol-3-phosphate acyltransferase beta (Agpat2)
5. Water + PA(15:0/20:4(5Z,8Z,11Z,14Z)) => DG(15:0/20:4(5Z,8Z,11Z,14Z)/0:0) + Phosphate; enzyme: Phosphatidate phosphatase LPIN1 (Lpin1)
6. DG(15:0/20:4(5Z,8Z,11Z,14Z)/0:0) + Docosahexaenoyl-CoA => Coenzyme A + TG(15:0/20:4(5Z,8Z,11Z,14Z)/22:6(4Z,7Z,10Z,13Z,16Z,19Z)); enzyme: Diacylglycerol O-acyltransferase 1 (Dgat1)

## Linked pathways
Glycolysis via Dihydroxyacetone phosphate

## Proteins
Diacylglycerol O-acyltransferase 1 (Dgat1, Q9Z2A7); Glycerol-3-phosphate acyltransferase 1, mitochondrial (Gpam, Q61586); Phosphatidate phosphatase LPIN1 (Lpin1, Q91ZP3); 1-acyl-sn-glycerol-3-phosphate acyltransferase beta (Agpat2, Q8K3K7); Glycerol-3-phosphate dehydrogenase [NAD(+)], cytoplasmic (Gpd1, P13707)

## Metabolites
Arachidonyl-CoA; Coenzyme A; DG(15:0/20:4(5Z,8Z,11Z,14Z)/0:0); Dihydroxyacetone phosphate; Docosahexaenoyl-CoA; Glycerol 3-phosphate; Hydrogen Ion; LPA(15:0/0:0); NAD; NADH; PA(15:0/20:4(5Z,8Z,11Z,14Z)); Pentadecanoyl-CoA; Phosphate; TG(15:0/20:4(5Z,8Z,11Z,14Z)/22:6(4Z,7Z,10Z,13Z,16Z,19Z)); Water

Pathway: De Novo Triacylglycerol Biosynthesis TG(15:0/20:4(5Z,8Z,11Z,14Z)/22:6(4Z,7Z,10Z,13Z,16Z,19Z)) (SMP0065053, PW066063)